DrugDeletion (sysbiolux/ISB705MetabolicNetworkModeling): Cholesterol metabolism
Organism: Homo sapiens
45 reactions and 21 genes.

1. C-4 Sterol Methyl Oxidase (4, 4-Dimethylzymosterol), EC 4.2.1.17
   3 Oxygen + 3 H+ + 3 NADPH + 14-Demethyllanosterol -> 4 H2O + 3 NADP+ + 4Alpha-Methylzymosterol-4-Carboxylate  (endoplasmic reticulum)
   Genes: MSMO1
   Note: EC 1.-.-.- NCD ER version NJ

2. C-3 Sterol Dehydrogenase (4-Methylzymosterol)
   NADP+ + 4Alpha-Methylzymosterol-4-Carboxylate -> H+ + NADPH + CO2 + 3-Keto-4-Methylzymosterol  (endoplasmic reticulum)
   Genes: NSDHL
   Evidence: PMID 10710235, 14506130
   Note: NCD ER version NJ

3. C-4 Methyl Sterol Oxidase
   Oxygen + NADP+ + 3-Keto-4-Methylzymosterol -> H+ + NADPH + CO2 + Zymosterol Intermediate 2  (endoplasmic reticulum)
   Genes: NSDHL
   Note: double check rxn specifics - see lit ref: Marijanovic,  Molecular Endocrinology 2003 17:1715-1725 ER version NJ

4. C-3 Sterol Keto Reductase (Zymosterol), EC 4.2.1.17
   H+ + NADPH + Zymosterol Intermediate 2 -> NADP+ + Zymosterol  (endoplasmic reticulum)
   Genes: HSD17B4
   Evidence: PMID 12829805

5. 3-Beta-Hydroxysteroid-Delta (8), Delta (7)-Isomerase, EC 5.3.3.5
   Zymosterol -> 5Alpha-Cholesta-7,24-Dien-3Beta-Ol  (endoplasmic reticulum)
   Genes: EBP
   Evidence: PMID 10391219
   Note: involved in lanosterol -> cholesterol pathway NJ

6. Lathosterol Oxidase, EC 1.3.3.2
   Oxygen + H+ + NADPH + 5Alpha-Cholesta-7,24-Dien-3Beta-Ol -> 2 H2O + NADP+ + Cholesta-5,7,24-Trien-3Beta-Ol  (endoplasmic reticulum)
   Genes: SC5D
   Evidence: PMID 10344195
   Note: lanosterol -> cholesterol pathway NJ

7. Delta24-Sterol Reductase, EC 1.3.1.72
   H+ + NADPH + Zymosterol -> NADP+ + Cholesta-8(9)-En-3Beta-Ol  (endoplasmic reticulum)
   Genes: DHCR24
   Evidence: PMID 12162789, 9291139, 9638657

8. C-4 Methyl Sterol Oxidase
   Oxygen + 3-Keto-4-Methylzymosterol + NAD+ -> H+ + CO2 + NADH + Zymosterol Intermediate 2  (endoplasmic reticulum)
   Genes: MSMO1 or NSDHL
   Note: double check rxn specifics - see lit ref: Marijanovic,  Molecular Endocrinology 2003 17:1715-1725 ER version NJ

9. C-3 Sterol Dehydrogenase (4-Methylzymosterol), EC 5.3.3.1
   4Alpha-Methylzymosterol-4-Carboxylate + NAD+ -> H+ + CO2 + 3-Keto-4-Methylzymosterol + NADH  (endoplasmic reticulum)
   Genes: NSDHL
   Evidence: PMID 12829805
   Note: NCD ER version NJ

10. 24-Dehydrocholesterol Reductase [Precursor], EC 2.3.1.42
   FADH2 + Desmosterol -> Cholesterol + FAD  (endoplasmic reticulum)
   Genes: DHCR24
   Evidence: PMID 17984220, 19520779, 19520780
   Note: lanosterol -> cholesterol pathway FAD known to be cofactor, other details missing NJ

11. 7-Dehydrocholesterol Reductase, EC 1.3.1.21
   Cholesta-5,7-Dien-3Beta-Ol + H+ + NADPH -> NADP+ + Cholesterol  (endoplasmic reticulum)
   Genes: DHCR7
   Evidence: PMID 15670717
   Note: lanosterol -> cholesterol pathway see paper refs Moebius et al PNAS 95:1899-1902 - check/re-check lit for more specific details (NADPH known to be cofactor - also NADH?, possibly rev?) NJ

12. Isopentenyl-Diphosphate D-Isomerase, EC 5.3.3.2
   Isopentenyl Diphosphate <-> Dimethylallyl Diphosphate  (peroxisome)
   Genes: IDI1 or IDI2
   Evidence: PMID 11111079
   Note: peroxisomal version - NJ

13. Dimethylallyltranstransferase, EC 2.5.1.1
   Dimethylallyl Diphosphate + Isopentenyl Diphosphate -> Diphosphate + Geranyl Diphosphate  (peroxisome)
   Genes: FDPS
   Evidence: PMID 8188698
   Note: peroxisomal version - NJ

14. Lanosterol Synthase, EC 5.4.99.7
   Squalene 2,3-Epoxide -> Lanosterol  (endoplasmic reticulum)
   Genes: LSS
   Evidence: PMID 17925399, 17925400, 18830876, 18830877
   Note: NCD ER version - NJ

15. Mevalonate Kinase (ATP), EC 2.7.1.36
   ATP + (R)-Mevalonate -> H+ + ADP + (R)-5-Phosphonatomevalonate  (peroxisome)
   Genes: MVK
   Evidence: PMID 11111079
   Note: peroxisomal version NJ

16. Phosphomevalonate Kinase, EC 2.7.4.2
   ATP + (R)-5-Phosphonatomevalonate -> ADP + (R)-5-Diphosphomevalonate  (peroxisome)
   Genes: PMVK
   Evidence: PMID 11111079
   Note: peroxisomal version - NJ

17. Delta14-Sterol Reductase, EC 1.3.1.70
   H+ + NADPH + 4,4-Dimethylcholesta-8(9),14-Dien-3Beta-Ol <-> NADP+ + 4,4-Dimethylcholesta-8(9)-En-3Beta-Ol  (cytosol)
   Genes: TM7SF2
   Evidence: PMID 11111101

18. Lecithin-Cholesterol Acyltransferase, Formation of 1-Myristoylglycerophosphocholine, EC 2.3.1.43
   Cholesterol + Phosphatidylcholine -> Cholesterol Ester + 1-Myristoylglycerophosphocholine  (extracellular space)
   Genes: LCAT
   Evidence: PMID 22566575

19. Lecithin-Cholesterol Acyltransferase, Formation of 1-Octadeca-Trienoylglycerophosphocholine (Delta 6, 9, 12), EC 2.3.1.43
   Cholesterol + Phosphatidylcholine -> Cholesterol Ester + 1-Octadeca-Trienoylglycerophosphocholine, Sn1-Lpc (18:3, Delta 6, 9, 12)  (extracellular space)
   Genes: LCAT
   Evidence: PMID 22566575

20. Lecithin-Cholesterol Acyltransferase, Formation of 1-NoNADecanoylglycerophosphocholine, EC 2.3.1.43
   Cholesterol + Phosphatidylcholine -> Cholesterol Ester + 1-Nonadecanoylglycerophosphocholine, Sn1-Lpc (19:0)  (extracellular space)
   Genes: LCAT
   Evidence: PMID 22566575

21. Lecithin-Cholesterol Acyltransferase, Formation of 1-Eicosenoylglycerophosphocholine (Delta 11), EC 2.3.1.43
   Cholesterol + Phosphatidylcholine -> Cholesterol Ester + 1-Eicosenoylglycerophosphocholine (Delta 11) ,Sn1-Lpc (20:1)  (extracellular space)
   Genes: LCAT
   Evidence: PMID 22566575

22. Lecithin-Cholesterol Acyltransferase, Formation of 1-Docosatetraenoylglycerophosphocholine (Delta 7, 10, 13, 16), EC 2.3.1.43
   Cholesterol + Phosphatidylcholine -> Cholesterol Ester + 1-Docosatetraenoylglycerophosphocholine (Delta 7, 10, 13, 16), Sn1-Lpc (22:4)  (extracellular space)
   Genes: LCAT
   Evidence: PMID 22566575

23. Lecithin-Cholesterol Acyltransferase, Formation of 1-Docosapentenoylglycerophosphocholine (Delta 7, 10, 13, 16, 19), EC 2.3.1.43
   Cholesterol + Phosphatidylcholine -> Cholesterol Ester + 1-Docosapentenoylglycerophosphocholine (Delta 7, 10, 13, 16, 19), Sn1-Lpc (22:5)-W3  (extracellular space)
   Genes: LCAT
   Evidence: PMID 22566575

24. Lecithin-Cholesterol Acyltransferase, Formation of 1-Docosapentenoylglycerophosphocholine (Delta 4, 7, 10, 13, 16), EC 2.3.1.43
   Cholesterol + Phosphatidylcholine -> Cholesterol Ester + 1-Docosapentenoylglycerophosphocholine (Delta 4, 7, 10, 13, 16), Sn1-Lpc (22:5)-W6  (extracellular space)
   Genes: LCAT
   Evidence: PMID 22566575

25. Lecithin-Cholesterol Acyltransferase, Formation of 1-Docosatetraenoyglycerophosphoethanolamine (22:4, Delta 7, 10, 13, 16), EC 2.3.1.43
   Cholesterol + Phosphatidylethanolamine -> Cholesterol Ester + 1-Docosatetraenoyglycerophosphoethanolamine (22:4, Delta 7, 10, 13, 16)  (extracellular space)
   Genes: LCAT
   Evidence: PMID 22566575

26. Lecithin-Cholesterol Acyltransferase, Formation of 1-Didecanoylglycerophosphoethanolamine (C12:0 Pe), EC 2.3.1.43
   Cholesterol + Phosphatidylethanolamine -> Cholesterol Ester + 1-Didecanoylglycerophosphoethanolamine (C12:0 Pe)  (extracellular space)
   Genes: LCAT
   Evidence: PMID 22566575

27. Lecithin-Cholesterol Acyltransferase, Formation of 1-Myristoylglycerophosphoethanolamine (C14:0 Pe), EC 2.3.1.43
   Cholesterol + Phosphatidylethanolamine -> Cholesterol Ester + 1-Myristoylglycerophosphoethanolamine (C14:0 Pe)  (extracellular space)
   Genes: LCAT
   Evidence: PMID 22566575

28. Lecithin-Cholesterol Acyltransferase, Formation of 1-Pentadecanoylglycerophosphoethanolamine (C15:0 Pe), EC 2.3.1.43
   Cholesterol + Phosphatidylethanolamine -> Cholesterol Ester + 1-Pentadecanoylglycerophosphoethanolamine (C15:0 Pe)  (extracellular space)
   Genes: LCAT
   Evidence: PMID 22566575

29. Lecithin-Cholesterol Acyltransferase, Formation of 1-Heptadecanoylglycerophosphoethanolamine (C17:0 Pe), EC 2.3.1.43
   Cholesterol + Phosphatidylethanolamine -> Cholesterol Ester + 1-Heptadecanoylglycerophosphoethanolamine (C17:0 Pe)  (extracellular space)
   Genes: LCAT
   Evidence: PMID 22566575

30. Lecithin-Cholesterol Acyltransferase, Formation of 1-Dihomo-Linolenoylglycerophosphocholine (20:3, Delta 8, 11, 14), EC 2.3.1.43
   Cholesterol + Phosphatidylcholine -> Cholesterol Ester + 1-Dihomo-Linolenoylglycerophosphocholine (20:3, Delta 8, 11, 14), Lysopc A C20:3  (extracellular space)
   Genes: LCAT
   Evidence: PMID 22566575

31. Lecithin-Cholesterol Acyltransferase, Formation of 1-1-Lignocericylglycerophosphocholine (24:0), EC 2.3.1.43
   Cholesterol + Phosphatidylcholine -> Cholesterol Ester + 1-Lignocericylglycerophosphocholine (24:0), Lysopc A C24  (extracellular space)
   Genes: LCAT
   Evidence: PMID 22566575

32. Lecithin-Cholesterol Acyltransferase, Formation of Lysopc A C28:1 (Delta 5), EC 2.3.1.43
   Cholesterol + Phosphatidylcholine -> Cholesterol Ester + Lysopc A C28:1 (Delta 5)  (extracellular space)
   Genes: LCAT
   Evidence: PMID 22566575

33. Lecithin-Cholesterol Acyltransferase, Formation of Lysopc A C28:0, EC 2.3.1.43
   Cholesterol + Phosphatidylcholine -> Cholesterol Ester + Lysopc A C28:0  (extracellular space)
   Genes: LCAT
   Evidence: PMID 22566575

34. Lecithin-Cholesterol Acyltransferase, Formation of 1-Docosahexaenoylglycerophosphocholine, EC 2.3.1.43
   Cholesterol + Phosphatidylcholine -> Cholesterol Ester + 1-Docosahexaenoylglycerophosphocholine  (extracellular space)
   Genes: LCAT
   Evidence: PMID 22566575

35. Lecithin-Cholesterol Acyltransferase, Formation of 1-Eicosadienoylglycerophosphocholine (Delta 11, 14), EC 2.3.1.43
   Cholesterol + Phosphatidylcholine -> Cholesterol Ester + 1-Eicosadienoylglycerophosphocholine (Delta 11,14)  (extracellular space)
   Genes: LCAT
   Evidence: PMID 22566575

36. Lecithin-Cholesterol Acyltransferase, Formation of 1-Eicosatrienoylglycerophosphocholine (Delta 11, 14, 17), EC 2.3.1.43
   Cholesterol + Phosphatidylcholine -> Cholesterol Ester + 1-Eicosatrienoylglycerophosphocholine (Delta 11, 14, 17)  (extracellular space)
   Genes: LCAT
   Evidence: PMID 22566575

37. Lecithin-Cholesterol Acyltransferase, Formation of 1-Heptadecanoylglycerophosphocholine, EC 2.3.1.43
   Cholesterol + Phosphatidylcholine -> Cholesterol Ester + 1-Heptadecanoylglycerophosphocholine  (extracellular space)
   Genes: LCAT
   Evidence: PMID 22566575

38. Lecithin-Cholesterol Acyltransferase, Formation of 1-Linoleoylglycerophosphoethanolamine (Delta 9, 12), EC 2.3.1.43
   Cholesterol + Phosphatidylethanolamine -> Cholesterol Ester + 1-Linoleoylglycerophosphoethanolamine (Delta 9,12)  (extracellular space)
   Genes: LCAT
   Evidence: PMID 22566575

39. Hydrolysis of 1-Gamma-Linolenoyl-Cholesterol, Cholesterol-Ester (18:3, Delta 6, 9, 12), EC 3.1.1.13
   H2O + 1-Gamma-Linolenoyl-Cholesterol, Cholesterol-Ester (18:3, Delta 6, 9, 12) -> H+ + Cholesterol + Gamma-Linolenate  (lysosome)
   Genes: LIPA or CEL
   Evidence: PMID 377822
   Note: Hepatic cholesterol esterifying and cholesterol ester hydrolysing enzymes were characterized long ago in the rat [40]. This enzyme has maximal hydrolysing activity at pH 4.5-5.0, with some tailing to neutral pH. The hydrolase requires no co-factors, is stimulated by low concentrations of the surfactant Triton X-100, and is inhibited by sulfhydryl-blocking agents [21]. Stokke subsequently established that this acid cholesterol ester hydrolase (CEH) is of lysosomal origin in the calf, and presumably also in man [22].

40. Hydrolysis of 1-Linoleoyl-Cholesterol, Cholesterol-Ester (18:2, Delta 9, 12), EC 3.1.1.13
   H2O + 1-Linoleoyl-Cholesterol, Cholesterol-Ester (18:2, Delta 9, 12) -> H+ + Cholesterol + Linoleate  (lysosome)
   Genes: LIPA or CEL
   Evidence: PMID 377822
   Note: Hepatic cholesterol esterifying and cholesterol ester hydrolysing enzymes were characterized long ago in the rat [40]. This enzyme has maximal hydrolysing activity at pH 4.5-5.0, with some tailing to neutral pH. The hydrolase requires No co-factors, is stimulated by low concentrations of the surfactant Triton X-100, and is inhibited by sulfhydryl-blocking agents [21]. Stokke subsequently established that this acid cholesterol ester hydrolase (CEH) is of lysosomal origin in the calf, and presumably also in man [22].

41. Hydrolysis of 1-Timnodnoyl-Cholesterol, Cholesterol-Ester (20:5, Delta 5, 8, 11, 14, 17), EC 3.1.1.13
   H2O + 1-Timnodnoyl-Cholesterol, Cholesterol-Ester (20:5, Delta 5,8,11,14,17) -> H+ + Cholesterol + Timnodonic Acid C20:5, N-3  (lysosome)
   Genes: LIPA or CEL
   Evidence: PMID 377822
   Note: Hepatic cholesterol esterifying and cholesterol ester hydrolysing enzymes were characterized long ago in the rat [40]. This enzyme has maximal hydrolysing activity at pH 4.5-5.0, with some tailing to neutral pH. The hydrolase requires No co-factors, is stimulated by low concentrations of the surfactant Triton X-100, and is inhibited by sulfhydryl-blocking agents [21]. Stokke subsequently established that this acid cholesterol ester hydrolase (CEH) is of lysosomal origin in the calf, and presumably also in man [22].

42. Hydrolysis of Cholesteryl Docosahexanoate, Cholesterol-Ester (22:6, Delta 4, 7, 10, 13, 16, 19), EC 3.1.1.13
   H2O + Cholesteryl Docosahexanoate, Cholesterol-Ester (22:6, Delta 4,7,10,13,16,19) -> H+ + Cholesterol + Cervonic Acid, C22:6 N-3  (lysosome)
   Genes: LIPA or CEL
   Evidence: PMID 377822
   Note: Hepatic cholesterol esterifying and cholesterol ester hydrolysing enzymes were characterized long ago in the rat [40]. This enzyme has maximal hydrolysing activity at pH 4.5-5.0, with some tailing to neutral pH. The hydrolase requires no co-factors, is stimulated by low concentrations of the surfactant Triton X-100, and is inhibited by sulfhydryl-blocking agents [21]. Stokke subsequently established that this acid cholesterol ester hydrolase (CEH) is of lysosomal origin in the calf, and presumably also in man [22].

43. Dimethylallyltranstransferase, EC 2.5.1.1
   Isopentenyl Diphosphate + Dimethylallyl Diphosphate -> Diphosphate + Geranyl Diphosphate  (cytosol)
   Genes: GGPS1
   Evidence: PMID 17477828, 17477829

44. Hydroxymethylglutaryl Coenzyme A Synthase (Ir), EC 4.1.3.5
   H2O + Acetyl Coenzyme A + Acetoacetyl Coenzyme A -> H+ + CoA + Hydroxymethylglutaryl Coenzyme A  (mitochondrion)
   Genes: HMGCS2
   Evidence: PMID 7893153
   Note: NCD New assignment: EC-2.3.3.10 EC-4.1.3.5 (created 1961, deleted 2002).  Enzyme Commission mitochondrial enzyme NJ Made irreversible to match KEGG data for S. aureus

45. Hydroxymethylglutaryl Coenzyme A Lyase, EC 4.1.3.4
   Hydroxymethylglutaryl Coenzyme A -> Acetyl Coenzyme A + Acetoacetate  (mitochondrion)
   Genes: HMGCL or HMGCLL1
   Evidence: PMID 11129331